# Carbon metabolism - Cellulomonas sp. H30R-01
KEGG pathway celh01200
Organism: Cellulomonas sp. H30R-01 (Prokaryotes > Bacteria > Actinomycetota > Cellulomonas)
Genes are placed on KEGG's reference pathway by orthology. The organism may not use every step.
Class: Pathway map

## Pentose phosphate pathway (Pentose phosphate cycle) (module M00004, complete in this genome)
Step 1: beta-D-Glucose 6-phosphate => D-Glucono-1,5-lactone 6-phosphate. beta-D-Glucose 6-phosphate + NADP+ <=> D-Glucono-1,5-lactone 6-phosphate + NADPH + H+ (R02736, EC 1.1.1.363, 1.1.1.49). Catalysed by glucose-6-phosphate 1-dehydrogenase: zwf (GXP71_05585), GXP71_06250. Alternatively: beta-D-Glucose 6-phosphate + NAD+ <=> D-Glucono-1,5-lactone 6-phosphate + NADH + H+ (R10907, EC 1.1.1.363). Catalysed by glucose-6-phosphate 1-dehydrogenase: zwf, GXP71_06250.
Step 2: D-Glucono-1,5-lactone 6-phosphate => 6-Phospho-D-gluconate. D-Glucono-1,5-lactone 6-phosphate + H2O <=> 6-Phospho-D-gluconate (R02035, EC 3.1.1.31). Catalysed by 6-phosphogluconolactonase: pgl (GXP71_06240).
Step 3: 6-Phospho-D-gluconate => D-Ribulose 5-phosphate. 6-Phospho-D-gluconate + NADP+ <=> D-Ribulose 5-phosphate + CO2 + NADPH + H+ (R01528, EC 1.1.1.44). Catalysed by 6-phosphogluconate dehydrogenase: gndA (GXP71_07435), gndA (GXP71_08970), gnd (GXP71_16505). Alternatively: 6-Phospho-D-gluconate + NAD+ <=> D-Ribulose 5-phosphate + CO2 + NADH + H+ (R10221, EC 1.1.1.343). Catalysed by 6-phosphogluconate dehydrogenase: gndA, gnd.
Step 4: D-Ribulose 5-phosphate <=> D-Xylulose 5-phosphate (R01529, EC 5.1.3.1). Catalysed by ribulose-phosphate 3-epimerase: GXP71_00085, rpe (GXP71_06725).
Step 5: From the product of step 3: D-Ribulose 5-phosphate <=> D-Ribose 5-phosphate. D-Ribose 5-phosphate <=> D-Ribulose 5-phosphate (R01056, EC 5.3.1.6). Catalysed by ribose 5-phosphate isomerase B: GXP71_03860.
Step 6: D-Ribose 5-phosphate + D-Xylulose 5-phosphate <=> Sedoheptulose 7-phosphate + D-Glyceraldehyde 3-phosphate. Sedoheptulose 7-phosphate + D-Glyceraldehyde 3-phosphate <=> D-Ribose 5-phosphate + D-Xylulose 5-phosphate (R01641, EC 2.2.1.1). Catalysed by transketolase: GXP71_06260.
Step 7: Sedoheptulose 7-phosphate + D-Glyceraldehyde 3-phosphate <=> D-Erythrose 4-phosphate + D-Fructose 6-phosphate (R08575, EC 2.2.1.2). Catalysed by transaldolase: tal (GXP71_06255).
Step 8: D-Erythrose 4-phosphate + D-Xylulose 5-phosphate <=> D-Fructose 6-phosphate + D-Glyceraldehyde 3-phosphate. D-Fructose 6-phosphate + D-Glyceraldehyde 3-phosphate <=> D-Erythrose 4-phosphate + D-Xylulose 5-phosphate (R01067, EC 2.2.1.1). Catalysed by transketolase: GXP71_06260.
Step 9: D-Fructose 6-phosphate <=> alpha-D-Glucose 6-phosphate. alpha-D-Glucose 6-phosphate <=> D-Fructose 6-phosphate (R13199, EC 5.3.1.9). Catalysed by glucose-6-phosphate isomerase: pgi (GXP71_03510).
Step 10: alpha-D-Glucose 6-phosphate <=> beta-D-Glucose 6-phosphate (R02739, EC 5.3.1.9). Catalysed by glucose-6-phosphate isomerase: pgi.

## Glycolysis (Embden-Meyerhof pathway), glucose => pyruvate (module M00001, complete in this genome)
Step 1: alpha-D-Glucose => alpha-D-Glucose 6-phosphate. ATP + alpha-D-Glucose <=> ADP + alpha-D-Glucose 6-phosphate (R01786, EC 2.7.1.2). Catalysed by glucokinase: GXP71_03555, GXP71_07730. Alternatively: Polyphosphate + alpha-D-Glucose <=> Polyphosphate + alpha-D-Glucose 6-phosphate (R02189, EC 2.7.1.63). Catalysed by polyphosphate glucokinase: GXP71_08100, GXP71_11205.
Step 2: alpha-D-Glucose 6-phosphate <=> D-Fructose 6-phosphate. Reaction R13199 (pgi), as in step 9 of module M00004.
Step 3: D-Fructose 6-phosphate => D-Fructose 1,6-bisphosphate. ATP + D-Fructose 6-phosphate <=> ADP + D-Fructose 1,6-bisphosphate (R00756, EC 2.7.1.11). Catalysed by ATP-dependent phosphofructokinase / diphosphate-dependent phosphofructokinase: GXP71_06135.
Step 4: D-Fructose 1,6-bisphosphate <=> Glycerone phosphate + D-Glyceraldehyde 3-phosphate (R01068, EC 4.1.2.13). Catalysed by fructose-bisphosphate aldolase, class II: fbaA (GXP71_13455).
Step 5: Glycerone phosphate <=> D-Glyceraldehyde 3-phosphate. D-Glyceraldehyde 3-phosphate <=> Glycerone phosphate (R01015, EC 5.3.1.1). Catalysed by triosephosphate isomerase (TIM): GXP71_06225.
Step 6: D-Glyceraldehyde 3-phosphate <=> 3-Phospho-D-glyceroyl phosphate. D-Glyceraldehyde 3-phosphate + Orthophosphate + NAD+ <=> 3-Phospho-D-glyceroyl phosphate + NADH + H+ (R01061, EC 1.2.1.12). Catalysed by glyceraldehyde 3-phosphate dehydrogenase (phosphorylating): gap (GXP71_06215).
Step 7: 3-Phospho-D-glyceroyl phosphate <=> 3-Phospho-D-glycerate. ATP + 3-Phospho-D-glycerate <=> ADP + 3-Phospho-D-glyceroyl phosphate (R01512, EC 2.7.2.3). Catalysed by phosphoglycerate kinase: GXP71_06220.
Step 8: 3-Phospho-D-glycerate <=> 2-Phospho-D-glycerate. 2-Phospho-D-glycerate <=> 3-Phospho-D-glycerate (R01518, EC 5.4.2.11). Catalysed by 2,3-bisphosphoglycerate-dependent phosphoglycerate mutase: GXP71_19335.
Step 9: 2-Phospho-D-glycerate <=> Phosphoenolpyruvate. 2-Phospho-D-glycerate <=> Phosphoenolpyruvate + H2O (R00658, EC 4.2.1.11). Catalysed by enolase 1/2/3: eno (GXP71_00895), GXP71_16765.
Step 10: Phosphoenolpyruvate => Pyruvate. ATP + Pyruvate <=> ADP + Phosphoenolpyruvate (R00200, EC 2.7.1.40). Catalysed by pyruvate kinase: pyk (GXP71_05920).

## Citrate cycle (TCA cycle, Krebs cycle) (module M00009, complete in this genome)
Step 1: Acetyl-CoA + Oxaloacetate <=> Citrate. Citrate + CoA <=> Acetyl-CoA + H2O + Oxaloacetate (R00351, EC 2.3.3.1, 2.3.3.5). Catalysed by citrate synthase: GXP71_01375; 2-methylcitrate synthase: GXP71_03165.
Step 2: Citrate => Isocitrate. Citrate <=> cis-Aconitate + H2O (R01325, EC 4.2.1.3). Catalysed by aconitate hydratase A / 2-methylisocitrate dehydratase: GXP71_07540. Then: Isocitrate <=> cis-Aconitate + H2O (R01900, EC 4.2.1.3). Catalysed by aconitate hydratase A / 2-methylisocitrate dehydratase: GXP71_07540. Alternatively: Citrate <=> Isocitrate (R01324, EC 4.2.1.3). Catalysed by aconitate hydratase A / 2-methylisocitrate dehydratase: GXP71_07540.
Step 3: Isocitrate => 2-Oxoglutarate. Isocitrate + NADP+ <=> Oxalosuccinate + NADPH + H+ (R01899, EC 1.1.1.42). Catalysed by isocitrate dehydrogenase: GXP71_10730. Then: Oxalosuccinate <=> 2-Oxoglutarate + CO2 (R00268, EC 1.1.1.42). Catalysed by isocitrate dehydrogenase: GXP71_10730. Alternatively: Isocitrate + NADP+ <=> 2-Oxoglutarate + CO2 + NADPH + H+ (R00267, EC 1.1.1.42). Catalysed by isocitrate dehydrogenase: GXP71_10730.
Step 4: 2-Oxoglutarate + Enzyme N6-(lipoyl)lysine => [Dihydrolipoyllysine-residue succinyltransferase] S-succinyldihydrolipoyllysine. 2-Oxoglutarate + Thiamin diphosphate <=> 3-Carboxy-1-hydroxypropyl-ThPP + CO2 (R00621, EC 1.2.4.2). Catalysed by multifunctional 2-oxoglutarate metabolism enzyme: GXP71_02680. Then: 3-Carboxy-1-hydroxypropyl-ThPP + Enzyme N6-(lipoyl)lysine <=> [Dihydrolipoyllysine-residue succinyltransferase] S-succinyldihydrolipoyllysine + Thiamin diphosphate (R03316, EC 1.2.4.2). Catalysed by multifunctional 2-oxoglutarate metabolism enzyme: GXP71_02680. Alternatively: 2-Oxoglutarate + Enzyme N6-(lipoyl)lysine <=> [Dihydrolipoyllysine-residue succinyltransferase] S-succinyldihydrolipoyllysine + CO2 (R01700, EC 1.2.4.2). Catalysed by multifunctional 2-oxoglutarate metabolism enzyme: GXP71_02680.
Step 5: [Dihydrolipoyllysine-residue succinyltransferase] S-succinyldihydrolipoyllysine => Succinyl-CoA + Enzyme N6-(dihydrolipoyl)lysine. Succinyl-CoA + Enzyme N6-(dihydrolipoyl)lysine <=> CoA + [Dihydrolipoyllysine-residue succinyltransferase] S-succinyldihydrolipoyllysine (R02570, EC 2.3.1.61). Catalysed by multifunctional 2-oxoglutarate metabolism enzyme: GXP71_02680.
Step 6: Enzyme N6-(dihydrolipoyl)lysine => Enzyme N6-(lipoyl)lysine. Enzyme N6-(dihydrolipoyl)lysine + NAD+ <=> Enzyme N6-(lipoyl)lysine + NADH + H+ (R07618, EC 1.8.1.4). Catalysed by dihydrolipoyl dehydrogenase: lpdA (GXP71_07920).
Step 7: Succinyl-CoA <=> Succinate. ATP + Succinate + CoA <=> ADP + Orthophosphate + Succinyl-CoA (R00405, EC 6.2.1.5). Catalysed by succinyl-CoA synthetase alpha subunit: sucD (GXP71_10770); succinyl-CoA synthetase beta subunit: sucC (GXP71_10775).
Step 8: Succinate <=> Fumarate. Quinone + Succinate <=> Hydroquinone + Fumarate (R02164, EC 1.3.5.1). Catalysed by succinate dehydrogenase flavoprotein subunit: GXP71_01470, GXP71_13710; succinate dehydrogenase iron-sulfur subunit: GXP71_01465; succinate dehydrogenase cytochrome b subunit: sdhC (GXP71_01480); succinate dehydrogenase membrane anchor subunit: sdhD (GXP71_01475).
Step 9: Fumarate <=> (S)-Malate. (S)-Malate <=> Fumarate + H2O (R01082, EC 4.2.1.2). Catalysed by fumarate hydratase, class II: GXP71_01165.
Step 10: (S)-Malate => Oxaloacetate. (S)-Malate + NAD+ <=> Oxaloacetate + NADH + H+ (R00342, EC 1.1.1.37). Catalysed by malate dehydrogenase: GXP71_10725. Alternatively: (S)-Malate + Quinone <=> Oxaloacetate + Hydroquinone (R00361, EC 1.1.5.4). Catalysed by malate dehydrogenase (quinone): mqo (GXP71_06455).

## Methylcitrate cycle (module M00982, complete in this genome)
Step 1: Oxaloacetate + Propanoyl-CoA <=> 2-Methylcitrate. 2-Methylcitrate + CoA <=> Propanoyl-CoA + Oxaloacetate + H2O (R00931, EC 2.3.3.5). Catalysed by 2-methylcitrate synthase: GXP71_03165.
Step 2: 2-Methylcitrate => 2-Methyl-trans-aconitate. Reaction R11263. No gene is listed for this step.
Step 3: 2-Methyl-trans-aconitate => (Z)-But-2-ene-1,2,3-tricarboxylate. Reaction R11264. No gene is listed for this step.
- Alternative to steps 2-3: 2-Methylcitrate => (Z)-But-2-ene-1,2,3-tricarboxylate. 2-Methylcitrate <=> (Z)-But-2-ene-1,2,3-tricarboxylate + H2O (R04424, EC 4.2.1.79). Catalysed by 2-methylcitrate dehydratase: GXP71_03175.
Step 4: (Z)-But-2-ene-1,2,3-tricarboxylate <=> (2S,3R)-3-Hydroxybutane-1,2,3-tricarboxylate. (2S,3R)-3-Hydroxybutane-1,2,3-tricarboxylate <=> (Z)-But-2-ene-1,2,3-tricarboxylate + H2O (R04425, EC 4.2.1.99). Catalysed by aconitate hydratase A / 2-methylisocitrate dehydratase: GXP71_07540.
Step 5: (2S,3R)-3-Hydroxybutane-1,2,3-tricarboxylate <=> Succinate. (2S,3R)-3-Hydroxybutane-1,2,3-tricarboxylate <=> Pyruvate + Succinate (R00409, EC 4.1.3.30). Catalysed by isocitrate/methylisocitrate lyase: aceA (GXP71_01685); methylisocitrate lyase: prpB (GXP71_03170).
Step 6: Succinate <=> Fumarate. Reaction R02164 (GXP71_01470, GXP71_13710, GXP71_01465, sdhC, sdhD), as in step 8 of module M00009.
Step 7: Fumarate <=> (S)-Malate. Reaction R01082 (GXP71_01165), as in step 9 of module M00009.
Step 8: (S)-Malate => Oxaloacetate. Reaction R00342 (GXP71_10725), as in step 10 of module M00009. Alternatively: Reaction R00361 (mqo), as in step 10 of module M00009.

## Glyoxylate cycle (module M00012, complete in this genome)
Step 1: Acetyl-CoA + Oxaloacetate <=> Citrate. Reaction R00351 (GXP71_01375, GXP71_03165), as in step 1 of module M00009.
Step 2: Citrate => cis-Aconitate. Reaction R01325 (GXP71_07540), as in step 2 of module M00009.
Step 3: cis-Aconitate => Isocitrate. Reaction R01900 (GXP71_07540), as in step 2 of module M00009.
Step 4: Isocitrate => Glyoxylate. Isocitrate <=> Succinate + Glyoxylate (R00479, EC 4.1.3.1). Catalysed by isocitrate/methylisocitrate lyase: aceA.
Step 5: Acetyl-CoA + Glyoxylate <=> (S)-Malate. (S)-Malate + CoA <=> Acetyl-CoA + H2O + Glyoxylate (R00472, EC 2.3.3.9). Catalysed by malate synthase: aceB (GXP71_01680).
Step 6: (S)-Malate <=> Oxaloacetate. Reaction R00342 (GXP71_10725), as in step 10 of module M00009.

## Glycine cleavage system (module M00621, complete in this genome)
Step 1: Glycine + Lipoylprotein <=> [Protein]-S8-aminomethyldihydrolipoyllysine + CO2 (R03425, EC 1.4.4.2). Catalysed by glycine cleavage system P protein (glycine dehydrogenase): gcvP (GXP71_15860).
Step 2: [Protein]-S8-aminomethyldihydrolipoyllysine + Tetrahydrofolate <=> Dihydrolipoylprotein + 5,10-Methylenetetrahydrofolate + Ammonia (R04125, EC 2.1.2.10). Catalysed by glycine cleavage system T protein (aminomethyltransferase): gcvT (GXP71_15855).
Step 3: Dihydrolipoylprotein => Lipoylprotein. Dihydrolipoylprotein + NAD+ <=> Lipoylprotein + NADH + H+ (R03815, EC 1.8.1.4). Catalysed by dihydrolipoyl dehydrogenase: lpdA.
Step 4: From the substrate of step 2: Glycine + Tetrahydrofolate => Ammonia + 5,10-Methylenetetrahydrofolate. Glycine + Tetrahydrofolate + NAD+ <=> 5,10-Methylenetetrahydrofolate + Ammonia + CO2 + NADH + H+ (R01221, EC 1.4.1.27). Catalysed by glycine cleavage system P protein (glycine dehydrogenase): gcvP; dihydrolipoyl dehydrogenase: lpdA; glycine cleavage system T protein (aminomethyltransferase): gcvT; glycine cleavage system H protein: gcvH (GXP71_15850).

## Serine biosynthesis, glycerate-3P => serine (module M00020, complete in this genome)
Step 1: 3-Phospho-D-glycerate => 3-Phosphonooxypyruvate. 3-Phospho-D-glycerate + NAD+ <=> 3-Phosphonooxypyruvate + NADH + H+ (R01513, EC 1.1.1.95). Catalysed by D-3-phosphoglycerate dehydrogenase / 2-oxoglutarate reductase: serA (GXP71_04755).
Step 2: 3-Phosphonooxypyruvate => O-Phospho-L-serine. O-Phospho-L-serine + 2-Oxoglutarate <=> 3-Phosphonooxypyruvate + L-Glutamate (R04173, EC 2.6.1.52). Catalysed by phosphoserine aminotransferase: GXP71_12835.
Step 3: O-Phospho-L-serine => L-Serine. O-Phospho-L-serine + H2O <=> L-Serine + Orthophosphate (R00582, EC 3.1.3.3). Catalysed by phosphoserine phosphatase: serB (GXP71_05380).

## Cysteine biosynthesis, serine => cysteine (module M00021, complete in this genome)
Step 1: L-Serine => O-Acetyl-L-serine. L-Serine + Acetyl-CoA <=> O-Acetyl-L-serine + CoA (R00586, EC 2.3.1.30). Catalysed by serine O-acetyltransferase: cysE (GXP71_03895), GXP71_12920.
Step 2: O-Acetyl-L-serine + Hydrogen sulfide => L-Cysteine. O-Acetyl-L-serine + Hydrogen sulfide <=> L-Cysteine + Acetate (R00897, EC 2.5.1.47). Catalysed by cysteine synthase: cysK (GXP71_03900).

## Phosphate acetyltransferase-acetate kinase pathway, acetyl-CoA => acetate (module M00579, complete in this genome)
Step 1: Acetyl-CoA <=> Acetyl phosphate. Acetyl-CoA + Orthophosphate <=> CoA + Acetyl phosphate (R00230, EC 2.3.1.8). Catalysed by phosphate acetyltransferase: pta (GXP71_10945).
Step 2: Acetyl phosphate <=> Acetate. ATP + Acetate <=> ADP + Acetyl phosphate (R00315, EC 2.7.2.1). Catalysed by acetate kinase: GXP71_10950.

## Reductive citrate cycle (Arnon-Buchanan cycle) (module M00173, partly present)
Step 1: Acetyl-CoA <=> Pyruvate. Reaction R01196 or R10866. No gene is listed for this step.
Step 2: Pyruvate => Phosphoenolpyruvate. ATP + Pyruvate + H2O <=> AMP + Phosphoenolpyruvate + Orthophosphate (R00199, EC 2.7.9.2). Catalysed by pyruvate, water dikinase: GXP71_18635. Alternatively: ATP + Pyruvate + Orthophosphate <=> AMP + Phosphoenolpyruvate + Diphosphate (R00206, EC 2.7.9.1). Catalysed by pyruvate, orthophosphate dikinase: GXP71_08660.
Step 3: Phosphoenolpyruvate => Oxaloacetate. Orthophosphate + Oxaloacetate <=> H2O + Phosphoenolpyruvate + CO2 (R00345, EC 4.1.1.31). Catalysed by phosphoenolpyruvate carboxylase: GXP71_08885.
Step 4: Oxaloacetate <=> (S)-Malate. Reaction R00342 (GXP71_10725), as in step 10 of module M00009.
Step 5: (S)-Malate <=> Fumarate. Reaction R01082 (GXP71_01165), as in step 9 of module M00009.
Step 6: Fumarate <=> Succinate. Reaction R02164 (GXP71_01470, GXP71_13710, GXP71_01465, sdhC, sdhD), as in step 8 of module M00009.
Step 7: Succinate <=> Succinyl-CoA. Reaction R00405 (sucD, sucC), as in step 7 of module M00009.
Step 8: Succinyl-CoA <=> 2-Oxoglutarate. Reaction R01197. No gene is listed for this step.
Step 9: 2-Oxoglutarate <=> Isocitrate. Reaction R00267 (GXP71_10730), as in step 3 of module M00009.
Step 10: Isocitrate => cis-Aconitate. Reaction R01900 (GXP71_07540), as in step 2 of module M00009.
Step 11: cis-Aconitate => Citrate. Reaction R01325 (GXP71_07540), as in step 2 of module M00009.
Step 12: Citrate => (3S)-Citryl-CoA. Reaction R01322. No gene is listed for this step.
Step 13: (3S)-Citryl-CoA => Oxaloacetate + Acetyl-CoA. Reaction R00354. No gene is listed for this step.

## Formaldehyde assimilation, serine pathway (module M00346, partly present)
Step 1: Glycine => L-Serine. 5,10-Methylenetetrahydrofolate + Glycine + H2O <=> Tetrahydrofolate + L-Serine (R00945, EC 2.1.2.1). Catalysed by glycine hydroxymethyltransferase: GXP71_10655.
Step 2: L-Serine => Hydroxypyruvate. Reaction R00588. No gene is listed for this step.
Step 3: Hydroxypyruvate => D-Glycerate. Reaction R01388. No gene is listed for this step.
Step 4: D-Glycerate => 2-Phospho-D-glycerate. D-Glycerate + ATP <=> 2-Phospho-D-glycerate + ADP (R08572, EC 2.7.1.165). Catalysed by glycerate 2-kinase: GXP71_16775.
Step 5: 2-Phospho-D-glycerate <=> Phosphoenolpyruvate. Reaction R00658 (eno, GXP71_16765), as in step 9 of module M00001.
Step 6: Phosphoenolpyruvate => Oxaloacetate. Reaction R00345 (GXP71_08885), as in step 3 of module M00173.
Step 7: Oxaloacetate <=> (S)-Malate. Reaction R00342 (GXP71_10725), as in step 10 of module M00009.
Step 8: (S)-Malate => L-Malyl-CoA. Reaction R01256. No gene is listed for this step.
Step 9: L-Malyl-CoA <=> Glyoxylate. Reaction R00473. No gene is listed for this step.
Step 10: Glyoxylate => Glycine. Reaction R00588. No gene is listed for this step.

## Semi-phosphorylative Entner-Doudoroff pathway, gluconate => glycerate-3P (module M00308, partly present)
Step 1: D-Gluconic acid => 2-Dehydro-3-deoxy-D-gluconate. Reaction R01538. No gene is listed for this step.
Step 2: 2-Dehydro-3-deoxy-D-gluconate => 2-Dehydro-3-deoxy-6-phospho-D-gluconate. ATP + 2-Dehydro-3-deoxy-D-gluconate <=> ADP + 2-Dehydro-3-deoxy-6-phospho-D-gluconate (R01541, EC 2.7.1.45). Catalysed by 2-dehydro-3-deoxygluconokinase: GXP71_13670.
Step 3: 2-Dehydro-3-deoxy-6-phospho-D-gluconate <=> D-Glyceraldehyde 3-phosphate + Pyruvate (R05605, EC 4.1.2.14). Catalysed by 2-dehydro-3-deoxyphosphogluconate aldolase / (4S)-4-hydroxy-2-oxoglutarate aldolase: eda (GXP71_13675).
Step 4: D-Glyceraldehyde 3-phosphate <=> 3-Phospho-D-glyceroyl phosphate. Reaction R01061 (gap), as in step 6 of module M00001.
Step 5: 3-Phospho-D-glyceroyl phosphate <=> 3-Phospho-D-glycerate. Reaction R01512 (GXP71_06220), as in step 7 of module M00001.

## Further reactions
- Acetyl-CoA => Malonyl-CoA. ATP + Acetyl-CoA + HCO3- <=> ADP + Orthophosphate + Malonyl-CoA (R00742, EC 6.4.1.2). Catalysed by acetyl-CoA/propionyl-CoA/long-chain acyl-CoA carboxylase, biotin carboxylase, biotin carboxyl carrier protein: GXP71_01600.
- Propanoyl-CoA => (S)-Methylmalonyl-CoA. ATP + Propanoyl-CoA + HCO3- <=> ADP + Orthophosphate + (S)-Methylmalonyl-CoA (R01859, EC 6.4.1.3). Catalysed by acetyl-CoA/propionyl-CoA/long-chain acyl-CoA carboxylase, biotin carboxylase, biotin carboxyl carrier protein: GXP71_01600; propionyl-CoA/long-chain acyl-CoA carboxylase carboxyl transferase subunit: GXP71_01630.
- Acetoacetyl-CoA <=> Acetyl-CoA. 2 Acetyl-CoA <=> CoA + Acetoacetyl-CoA (R00238, EC 2.3.1.9). Catalysed by acetyl-CoA C-acetyltransferase: GXP71_02810, GXP71_03095, GXP71_13180.
- D-Erythrose 4-phosphate + Glycerone phosphate => Sedoheptulose 1,7-bisphosphate. Sedoheptulose 1,7-bisphosphate <=> Glycerone phosphate + D-Erythrose 4-phosphate (R01829, EC 4.1.2.13). Catalysed by fructose-bisphosphate aldolase, class II: fbaA.
- Hydrogen peroxide => Oxygen. 2 Hydrogen peroxide <=> Oxygen + 2 H2O (R00009, EC 1.11.1.6). Catalysed by catalase: GXP71_05010.
- (S)-Malate <=> Pyruvate. (S)-Malate + NAD+ <=> Pyruvate + CO2 + NADH + H+ (R00214, EC 1.1.1.38). Catalysed by malate dehydrogenase (oxaloacetate-decarboxylating): GXP71_12245.
- 5,10-Methylenetetrahydromethanopterin => 5-Methyl-5,6,7,8-tetrahydromethanopterin. 5,10-Methylenetetrahydromethanopterin + Reduced coenzyme F420 <=> 5-Methyl-5,6,7,8-tetrahydromethanopterin + Coenzyme F420 (R04464, EC 1.5.98.2). Catalysed by 5,10-methylenetetrahydromethanopterin reductase: GXP71_17345.
- Acetate => Acetyl-CoA. ATP + Acetate + CoA <=> AMP + Diphosphate + Acetyl-CoA (R00235, EC 6.2.1.1). Catalysed by acetyl-CoA synthetase: acs (GXP71_12265).
- 10-Formyltetrahydrofolate => 5,10-Methenyltetrahydrofolate. 5,10-Methenyltetrahydrofolate + H2O <=> 10-Formyltetrahydrofolate + H+ (R01655, EC 3.5.4.9). Catalysed by methylenetetrahydrofolate dehydrogenase (NADP+) / methenyltetrahydrofolate cyclohydrolase: GXP71_10650.
- 5,10-Methenyltetrahydrofolate => 5,10-Methylenetetrahydrofolate. 5,10-Methylenetetrahydrofolate + NADP+ <=> 5,10-Methenyltetrahydrofolate + NADPH (R01220, EC 1.5.1.5). Catalysed by methylenetetrahydrofolate dehydrogenase (NADP+) / methenyltetrahydrofolate cyclohydrolase: GXP71_10650.
- Propanoyl-CoA => Propenoyl-CoA. Propanoyl-CoA + Oxygen <=> Propenoyl-CoA + Hydrogen peroxide (R12356, EC 1.3.3.6). Catalysed by acyl-CoA oxidase: GXP71_13170.
- D-Ribose 5-phosphate <=> 5-Phospho-alpha-D-ribose 1-diphosphate. ATP + D-Ribose 5-phosphate <=> AMP + 5-Phospho-alpha-D-ribose 1-diphosphate (R01049, EC 2.7.6.1). Catalysed by ribose-phosphate pyrophosphokinase: GXP71_00750.
- 2-Oxoglutarate <=> L-Glutamate. L-Glutamate + NADP+ + H2O <=> 2-Oxoglutarate + Ammonia + NADPH + H+ (R00248, EC 1.4.1.3). Catalysed by glutamate dehydrogenase (NAD(P)+): GXP71_09905.
- Pyruvate => Acetyl-CoA. Pyruvate + CoA + NAD+ <=> Acetyl-CoA + CO2 + NADH + H+ (R00209, EC 1.2.1.104). Catalysed by pyruvate dehydrogenase E1 component: aceE (GXP71_08225); dihydrolipoyl dehydrogenase: lpdA; pyruvate dehydrogenase E2 component (dihydrolipoyllysine-residue acetyltransferase): sucB (GXP71_07925).
- Butanoyl-CoA => Crotonoyl-CoA. Butanoyl-CoA + FAD <=> FADH2 + Crotonoyl-CoA (R01175, EC 1.3.3.6). Catalysed by acyl-CoA oxidase: GXP71_13170.
- 2-Oxoglutarate => Succinyl-CoA. 2-Oxoglutarate + CoA + NAD+ <=> Succinyl-CoA + CO2 + NADH + H+ (R08549, EC 1.2.1.105). Catalysed by dihydrolipoyl dehydrogenase: lpdA; multifunctional 2-oxoglutarate metabolism enzyme: GXP71_02680.
- alpha-D-Glucose 6-phosphate <=> beta-D-Fructose 6-phosphate (R02740, EC 5.3.1.9). Catalysed by glucose-6-phosphate isomerase: pgi.
- L-Serine => Ammonia + Pyruvate. L-Serine <=> Pyruvate + Ammonia (R00220, EC 4.3.1.19). Catalysed by threonine dehydratase: GXP71_01075.
- D-Gluconic acid => 6-Phospho-D-gluconate. ATP + D-Gluconic acid <=> ADP + 6-Phospho-D-gluconate (R01737, EC 2.7.1.12). Catalysed by gluconokinase: GXP71_03920, GXP71_09000, GXP71_15365.

## Modules complete in this genome
- Serine biosynthesis, glycerate-3P => serine (M00020)
- Cysteine biosynthesis, serine => cysteine (M00021)
- Citrate cycle, first carbon oxidation, oxaloacetate => 2-oxoglutarate (M00010)
- Citrate cycle, second carbon oxidation, 2-oxoglutarate => oxaloacetate (M00011)
- Glyoxylate cycle (M00012)
- Glycolysis, core module involving three-carbon compounds (M00002)
- Pentose phosphate pathway (Pentose phosphate cycle) (M00004)
- PRPP biosynthesis, ribose-5P => PRPP (M00005)
- Pentose phosphate pathway, oxidative phase, glucose-6P => ribulose-5P (M00006)
- Glycolysis (Embden-Meyerhof pathway), glucose => pyruvate (M00001)
- Pentose phosphate pathway, non-oxidative phase, fructose-6P => ribose-5P (M00007)
- Citrate cycle (TCA cycle, Krebs cycle) (M00009)
- Glycine cleavage system (M00621)
- Phosphate acetyltransferase-acetate kinase pathway, acetyl-CoA => acetate (M00579)
- CAM (Crassulacean acid metabolism), dark (M00168)
- Pyruvate oxidation, pyruvate => acetyl-CoA (M00307)
- Methylcitrate cycle (M00982)
